A KEGG organism pathway
Organism: Ruminococcus torques (Prokaryotes > Bacteria > Clostridia > Mediterraneibacter) (part 1 of 5)
Genes are placed on KEGG's reference pathway by orthology. The organism may not use every step.

[Reaction sequence 1]
Step 1: Acetyl-[acyl-carrier protein] + Malonyl-[acyl-carrier protein] <=> Acetoacetyl-[acp]. Acetyl-[acyl-carrier protein] + Malonyl-[acyl-carrier protein] <=> Acetoacetyl-[acp] + CO2 + Acyl-carrier protein (R04355, EC 2.3.1.179). Catalysed by 3-oxoacyl-[acyl-carrier-protein] synthase II: RTO_10380.
Step 2: Acetoacetyl-[acp] <=> (3R)-3-Hydroxybutanoyl-[acyl-carrier protein]. (3R)-3-Hydroxybutanoyl-[acyl-carrier protein] + NADP+ <=> Acetoacetyl-[acp] + NADPH + H+ (R04533, EC 1.1.1.100). Catalysed by 3-oxoacyl-[acyl-carrier protein] reductase: RTO_09190, RTO_09370, RTO_10390.
Step 3: (3R)-3-Hydroxybutanoyl-[acyl-carrier protein] <=> But-2-enoyl-[acyl-carrier protein]. (3R)-3-Hydroxybutanoyl-[acyl-carrier protein] <=> But-2-enoyl-[acyl-carrier protein] + H2O (R04428, EC 4.2.1.59). Catalysed by 3-hydroxyacyl-[acyl-carrier-protein] dehydratase: RTO_10360.
Step 4: But-2-enoyl-[acyl-carrier protein] <=> Butyryl-[acp]. Butyryl-[acp] + NAD+ <=> But-2-enoyl-[acyl-carrier protein] + NADH + H+ (R04429, EC 1.3.1.9). Catalysed by enoyl-[acyl-carrier protein] reductase II: RTO_10410.
Step 5: Butyryl-[acp] + Malonyl-[acyl-carrier protein] <=> 3-Oxohexanoyl-[acp]. Butyryl-[acp] + Malonyl-[acyl-carrier protein] <=> 3-Oxohexanoyl-[acp] + CO2 + Acyl-carrier protein (R04952, EC 2.3.1.179). Catalysed by 3-oxoacyl-[acyl-carrier-protein] synthase II: RTO_10380.
Step 6: 3-Oxohexanoyl-[acp] <=> (3R)-3-Hydroxyhexanoyl-[acyl-carrier protein]. (3R)-3-Hydroxyhexanoyl-[acyl-carrier protein] + NADP+ <=> 3-Oxohexanoyl-[acp] + NADPH + H+ (R04953, EC 1.1.1.100). Catalysed by 3-oxoacyl-[acyl-carrier protein] reductase: RTO_09190, RTO_09370, RTO_10390.
Step 7: (3R)-3-Hydroxyhexanoyl-[acyl-carrier protein] <=> trans-Hex-2-enoyl-[acp]. (3R)-3-Hydroxyhexanoyl-[acyl-carrier protein] <=> trans-Hex-2-enoyl-[acp] + H2O (R04954, EC 4.2.1.59). Catalysed by 3-hydroxyacyl-[acyl-carrier-protein] dehydratase: RTO_10360.
Step 8: trans-Hex-2-enoyl-[acp] <=> Hexanoyl-[acp]. Hexanoyl-[acp] + NAD+ <=> trans-Hex-2-enoyl-[acp] + NADH + H+ (R04955, EC 1.3.1.9). Catalysed by enoyl-[acyl-carrier protein] reductase II: RTO_10410.
Step 9: Hexanoyl-[acp] + Malonyl-[acyl-carrier protein] <=> 3-Oxooctanoyl-[acp]. Hexanoyl-[acp] + Malonyl-[acyl-carrier protein] <=> 3-Oxooctanoyl-[acp] + CO2 + Acyl-carrier protein (R04957, EC 2.3.1.179). Catalysed by 3-oxoacyl-[acyl-carrier-protein] synthase II: RTO_10380.
Step 10: 3-Oxooctanoyl-[acp] <=> (3R)-3-Hydroxyoctanoyl-[acyl-carrier protein]. (3R)-3-Hydroxyoctanoyl-[acyl-carrier protein] + NADP+ <=> 3-Oxooctanoyl-[acp] + NADPH + H+ (R04536, EC 1.1.1.100). Catalysed by 3-oxoacyl-[acyl-carrier protein] reductase: RTO_09190, RTO_09370, RTO_10390.
Step 11: (3R)-3-Hydroxyoctanoyl-[acyl-carrier protein] <=> trans-Oct-2-enoyl-[acp]. (3R)-3-Hydroxyoctanoyl-[acyl-carrier protein] <=> trans-Oct-2-enoyl-[acp] + H2O (R04537, EC 4.2.1.59). Catalysed by 3-hydroxyacyl-[acyl-carrier-protein] dehydratase: RTO_10360.
Step 12: trans-Oct-2-enoyl-[acp] <=> Octanoyl-[acp]. Octanoyl-[acp] + NAD+ <=> trans-Oct-2-enoyl-[acp] + NADH + H+ (R04958, EC 1.3.1.9). Catalysed by enoyl-[acyl-carrier protein] reductase II: RTO_10410.
Step 13: Octanoyl-[acp] + Malonyl-[acyl-carrier protein] <=> 3-Oxodecanoyl-[acp]. Octanoyl-[acp] + Malonyl-[acyl-carrier protein] <=> 3-Oxodecanoyl-[acp] + CO2 + Acyl-carrier protein (R04960, EC 2.3.1.179). Catalysed by 3-oxoacyl-[acyl-carrier-protein] synthase II: RTO_10380.
Step 14: 3-Oxodecanoyl-[acp] <=> (3R)-3-Hydroxydecanoyl-[acyl-carrier protein]. (3R)-3-Hydroxydecanoyl-[acyl-carrier protein] + NADP+ <=> 3-Oxodecanoyl-[acp] + NADPH (R04534, EC 1.1.1.100). Catalysed by 3-oxoacyl-[acyl-carrier protein] reductase: RTO_09190, RTO_09370, RTO_10390.
Step 15: (3R)-3-Hydroxydecanoyl-[acyl-carrier protein] <=> trans-Dec-2-enoyl-[acp]. (3R)-3-Hydroxydecanoyl-[acyl-carrier protein] <=> trans-Dec-2-enoyl-[acp] + H2O (R04535, EC 4.2.1.59). Catalysed by 3-hydroxyacyl-[acyl-carrier-protein] dehydratase: RTO_10360.
Step 16: trans-Dec-2-enoyl-[acp] <=> Decanoyl-[acp]. Decanoyl-[acp] + NAD+ <=> trans-Dec-2-enoyl-[acp] + NADH + H+ (R04961, EC 1.3.1.9). Catalysed by enoyl-[acyl-carrier protein] reductase II: RTO_10410.
Step 17: Decanoyl-[acp] + Malonyl-[acyl-carrier protein] <=> 3-Oxododecanoyl-[acp]. Decanoyl-[acp] + Malonyl-[acyl-carrier protein] <=> 3-Oxododecanoyl-[acp] + CO2 + Acyl-carrier protein (R04963, EC 2.3.1.179). Catalysed by 3-oxoacyl-[acyl-carrier-protein] synthase II: RTO_10380.
Step 18: 3-Oxododecanoyl-[acp] <=> (3R)-3-Hydroxydodecanoyl-[acyl-carrier protein]. (3R)-3-Hydroxydodecanoyl-[acyl-carrier protein] + NADP+ <=> 3-Oxododecanoyl-[acp] + NADPH + H+ (R04964, EC 1.1.1.100). Catalysed by 3-oxoacyl-[acyl-carrier protein] reductase: RTO_09190, RTO_09370, RTO_10390.
Step 19: (3R)-3-Hydroxydodecanoyl-[acyl-carrier protein] <=> trans-Dodec-2-enoyl-[acp]. (3R)-3-Hydroxydodecanoyl-[acyl-carrier protein] <=> trans-Dodec-2-enoyl-[acp] + H2O (R04965, EC 4.2.1.59). Catalysed by 3-hydroxyacyl-[acyl-carrier-protein] dehydratase: RTO_10360.
Step 20: trans-Dodec-2-enoyl-[acp] <=> Dodecanoyl-[acyl-carrier protein]. Dodecanoyl-[acyl-carrier protein] + NAD+ <=> trans-Dodec-2-enoyl-[acp] + NADH + H+ (R04724, EC 1.3.1.9). Catalysed by enoyl-[acyl-carrier protein] reductase II: RTO_10410.
Step 21: Dodecanoyl-[acyl-carrier protein] + Malonyl-[acyl-carrier protein] <=> 3-Oxotetradecanoyl-[acp]. Dodecanoyl-[acyl-carrier protein] + Malonyl-[acyl-carrier protein] <=> 3-Oxotetradecanoyl-[acp] + CO2 + Acyl-carrier protein (R04726, EC 2.3.1.179). Catalysed by 3-oxoacyl-[acyl-carrier-protein] synthase II: RTO_10380.
Step 22: 3-Oxotetradecanoyl-[acp] <=> (3R)-3-Hydroxytetradecanoyl-[acyl-carrier protein]. (3R)-3-Hydroxytetradecanoyl-[acyl-carrier protein] + NADP+ <=> 3-Oxotetradecanoyl-[acp] + NADPH + H+ (R04566, EC 1.1.1.100). Catalysed by 3-oxoacyl-[acyl-carrier protein] reductase: RTO_09190, RTO_09370, RTO_10390.
Step 23: (3R)-3-Hydroxytetradecanoyl-[acyl-carrier protein] <=> trans-Tetradec-2-enoyl-[acp]. (3R)-3-Hydroxytetradecanoyl-[acyl-carrier protein] <=> trans-Tetradec-2-enoyl-[acp] + H2O (R04568, EC 4.2.1.59). Catalysed by 3-hydroxyacyl-[acyl-carrier-protein] dehydratase: RTO_10360.
Step 24: trans-Tetradec-2-enoyl-[acp] <=> Tetradecanoyl-[acp]. Tetradecanoyl-[acp] + NAD+ <=> trans-Tetradec-2-enoyl-[acp] + NADH + H+ (R04966, EC 1.3.1.9). Catalysed by enoyl-[acyl-carrier protein] reductase II: RTO_10410.
Step 25: Tetradecanoyl-[acp] + Malonyl-[acyl-carrier protein] <=> 3-Oxohexadecanoyl-[acp]. Tetradecanoyl-[acp] + Malonyl-[acyl-carrier protein] <=> 3-Oxohexadecanoyl-[acp] + CO2 + Acyl-carrier protein (R04968, EC 2.3.1.179). Catalysed by 3-oxoacyl-[acyl-carrier-protein] synthase II: RTO_10380.
Step 26: 3-Oxohexadecanoyl-[acp] <=> (3R)-3-Hydroxypalmitoyl-[acyl-carrier protein]. (3R)-3-Hydroxypalmitoyl-[acyl-carrier protein] + NADP+ <=> 3-Oxohexadecanoyl-[acp] + NADPH + H+ (R04543, EC 1.1.1.100). Catalysed by 3-oxoacyl-[acyl-carrier protein] reductase: RTO_09190, RTO_09370, RTO_10390.
Step 27: (3R)-3-Hydroxypalmitoyl-[acyl-carrier protein] <=> trans-Hexadec-2-enoyl-[acp]. (3R)-3-Hydroxypalmitoyl-[acyl-carrier protein] <=> trans-Hexadec-2-enoyl-[acp] + H2O (R04544, EC 4.2.1.59). Catalysed by 3-hydroxyacyl-[acyl-carrier-protein] dehydratase: RTO_10360.
Step 28: trans-Hexadec-2-enoyl-[acp] <=> Hexadecanoyl-[acp]. Hexadecanoyl-[acp] + NAD+ <=> trans-Hexadec-2-enoyl-[acp] + NADH + H+ (R04969, EC 1.3.1.9). Catalysed by enoyl-[acyl-carrier protein] reductase II: RTO_10410.

[Reaction sequence 2]
Step 1: 5-Phospho-alpha-D-ribose 1-diphosphate <=> 1-(5-Phospho-D-ribosyl)-ATP. 1-(5-Phospho-D-ribosyl)-ATP + Diphosphate <=> ATP + 5-Phospho-alpha-D-ribose 1-diphosphate (R01071, EC 2.4.2.17). Catalysed by ATP phosphoribosyltransferase: RTO_20620; ATP phosphoribosyltransferase regulatory subunit: RTO_20610.
Step 2: 1-(5-Phospho-D-ribosyl)-ATP <=> Phosphoribosyl-AMP. 1-(5-Phospho-D-ribosyl)-ATP + H2O <=> Phosphoribosyl-AMP + Diphosphate (R04035, EC 3.6.1.31). Catalysed by phosphoribosyl-AMP cyclohydrolase / phosphoribosyl-ATP pyrophosphohydrolase: RTO_20650.
Step 3: Phosphoribosyl-AMP <=> 5-(5-Phospho-D-ribosylaminoformimino)-1-(5-phosphoribosyl)-imidazole-4-carboxamide. Phosphoribosyl-AMP + H2O <=> 5-(5-Phospho-D-ribosylaminoformimino)-1-(5-phosphoribosyl)-imidazole-4-carboxamide (R04037, EC 3.5.4.19). Catalysed by phosphoribosyl-AMP cyclohydrolase / phosphoribosyl-ATP pyrophosphohydrolase: RTO_20650.
Step 4: 5-(5-Phospho-D-ribosylaminoformimino)-1-(5-phosphoribosyl)-imidazole-4-carboxamide <=> N-(5'-Phospho-D-1'-ribulosylformimino)-5-amino-1-(5''-phospho-D-ribosyl)-4-imidazolecarboxamide (R04640, EC 5.3.1.16). Catalysed by phosphoribosylformimino-5-aminoimidazole carboxamide ribotide isomerase: RTO_25600.
Step 5: N-(5'-Phospho-D-1'-ribulosylformimino)-5-amino-1-(5''-phospho-D-ribosyl)-4-imidazolecarboxamide <=> D-erythro-1-(Imidazol-4-yl)glycerol 3-phosphate. N-(5'-Phospho-D-1'-ribulosylformimino)-5-amino-1-(5''-phospho-D-ribosyl)-4-imidazolecarboxamide + L-Glutamine <=> D-erythro-1-(Imidazol-4-yl)glycerol 3-phosphate + 1-(5'-Phosphoribosyl)-5-amino-4-imidazolecarboxamide + L-Glutamate (R04558, EC 4.3.2.10). Catalysed by imidazole glycerol-phosphate synthase subunit HisF: RTO_22330; imidazole glycerol-phosphate synthase subunit HisH: RTO_22300.
Step 6: D-erythro-1-(Imidazol-4-yl)glycerol 3-phosphate <=> 3-(Imidazol-4-yl)-2-oxopropyl phosphate. D-erythro-1-(Imidazol-4-yl)glycerol 3-phosphate <=> 3-(Imidazol-4-yl)-2-oxopropyl phosphate + H2O (R03457, EC 4.2.1.19). Catalysed by imidazoleglycerol-phosphate dehydratase: RTO_20640.
Step 7: 3-(Imidazol-4-yl)-2-oxopropyl phosphate <=> L-Histidinol phosphate. L-Histidinol phosphate + 2-Oxoglutarate <=> 3-(Imidazol-4-yl)-2-oxopropyl phosphate + L-Glutamate (R03243, EC 2.6.1.9). Catalysed by histidinol-phosphate aminotransferase: RTO_17920.
Step 8: L-Histidinol phosphate <=> L-Histidinol. L-Histidinol phosphate + H2O <=> L-Histidinol + Orthophosphate (R03013, EC 3.1.3.15). Catalysed by histidinol-phosphatase (PHP family): RTO_17430.
Step 9: L-Histidinol <=> L-Histidinal. L-Histidinol + NAD+ <=> L-Histidinal + NADH + H+ (R03012, EC 1.1.1.23). Catalysed by histidinol dehydrogenase: RTO_20630.
Step 10: L-Histidinal <=> L-Histidine. L-Histidinal + H2O + NAD+ <=> L-Histidine + NADH + H+ (R01163, EC 1.1.1.23). Catalysed by histidinol dehydrogenase: RTO_20630.

[Reaction sequence 3]
Step 1: alpha-D-Glucose <=> alpha-D-Glucose 6-phosphate. ATP + alpha-D-Glucose <=> ADP + alpha-D-Glucose 6-phosphate (R01786, EC 2.7.1.2). Catalysed by glucokinase: RTO_25380.
Step 2: alpha-D-Glucose 6-phosphate <=> D-Fructose 6-phosphate (R13199, EC 5.3.1.9). Catalysed by glucose-6-phosphate isomerase: RTO_18990.
Step 3: D-Fructose 6-phosphate <=> D-Fructose 1,6-bisphosphate. ATP + D-Fructose 6-phosphate <=> ADP + D-Fructose 1,6-bisphosphate (R00756, EC 2.7.1.11). Catalysed by 6-phosphofructokinase 1: RTO_23100; ATP-dependent phosphofructokinase / diphosphate-dependent phosphofructokinase: RTO_02210, RTO_06820.
Step 4: D-Fructose 1,6-bisphosphate <=> Glycerone phosphate + D-Glyceraldehyde 3-phosphate (R01068, EC 4.1.2.13). Catalysed by fructose-bisphosphate aldolase, class II: RTO_14410, RTO_23240.
Step 5: Glycerone phosphate <=> D-Glyceraldehyde 3-phosphate. D-Glyceraldehyde 3-phosphate <=> Glycerone phosphate (R01015, EC 5.3.1.1). Catalysed by triosephosphate isomerase (TIM): RTO_17460.
Step 6: D-Glyceraldehyde 3-phosphate <=> 3-Phospho-D-glyceroyl phosphate. D-Glyceraldehyde 3-phosphate + Orthophosphate + NAD+ <=> 3-Phospho-D-glyceroyl phosphate + NADH + H+ (R01061, EC 1.2.1.12). Catalysed by glyceraldehyde 3-phosphate dehydrogenase (phosphorylating): RTO_17440.
Step 7: 3-Phospho-D-glyceroyl phosphate <=> 3-Phospho-D-glycerate. ATP + 3-Phospho-D-glycerate <=> ADP + 3-Phospho-D-glyceroyl phosphate (R01512, EC 2.7.2.3). Catalysed by phosphoglycerate kinase: RTO_17450.
Step 8: 3-Phospho-D-glycerate <=> 2-Phospho-D-glycerate. 2-Phospho-D-glycerate <=> 3-Phospho-D-glycerate (R01518, EC 5.4.2.12). Catalysed by 2,3-bisphosphoglycerate-independent phosphoglycerate mutase: RTO_17480.
Step 9: 2-Phospho-D-glycerate <=> Phosphoenolpyruvate. 2-Phospho-D-glycerate <=> Phosphoenolpyruvate + H2O (R00658, EC 4.2.1.11). Catalysed by enolase 1/2/3: RTO_26870.
Step 10: Phosphoenolpyruvate <=> Pyruvate. ATP + Pyruvate <=> ADP + Phosphoenolpyruvate (R00200, EC 2.7.1.40). Catalysed by pyruvate kinase: RTO_17540.

[Reaction sequence 4]
Step 1: Cob(II)yrinate a,c diamide <=> Adenosyl cobyrinate a,c diamide. 2 ATP + 2 Cob(II)yrinate a,c diamide + [Reduced NADPH---hemoprotein reductase] <=> 2 Triphosphate + 2 Adenosyl cobyrinate a,c diamide + [Oxidized NADPH---hemoprotein reductase] (R12184, EC 2.5.1.17). Catalysed by cob(I)alamin adenosyltransferase: RTO_03930.
Step 2: Adenosyl cobyrinate a,c diamide <=> Adenosyl cobyrinate hexaamide. Adenosyl cobyrinate a,c diamide + 4 L-Glutamine + 4 ATP + 4 H2O <=> Adenosyl cobyrinate hexaamide + 4 L-Glutamate + 4 Orthophosphate + 4 ADP (R05225, EC 6.3.5.10). Catalysed by adenosylcobyric acid synthase: RTO_04100.
Step 3: Adenosyl cobyrinate hexaamide <=> Adenosyl cobinamide. ATP + Adenosyl cobyrinate hexaamide + (R)-1-Aminopropan-2-ol <=> ADP + Orthophosphate + Adenosyl cobinamide (R07302, EC 6.3.1.10). Catalysed by adenosylcobinamide-phosphate synthase: RTO_04070.
Step 4: Adenosyl cobinamide <=> Adenosyl cobinamide phosphate. Adenosyl cobinamide + ATP <=> Adenosyl cobinamide phosphate + ADP (R05221, EC 2.7.1.156). Catalysed by adenosylcobinamide kinase / adenosylcobinamide-phosphate guanylyltransferase: RTO_04640. Alternatively: Adenosyl cobinamide + GTP <=> Adenosyl cobinamide phosphate + GDP (R06558, EC 2.7.1.156). Catalysed by adenosylcobinamide kinase / adenosylcobinamide-phosphate guanylyltransferase: RTO_04640.
* Alternative to steps 3-4: Adenosyl cobyrinate hexaamide <=> Adenosyl cobinamide phosphate. Adenosyl cobyrinate hexaamide + D-1-Aminopropan-2-ol O-phosphate + ATP <=> Adenosyl cobinamide phosphate + ADP + Orthophosphate (R06529, EC 6.3.1.10). Catalysed by adenosylcobinamide-phosphate synthase: RTO_04070.
Step 5: Adenosyl cobinamide phosphate <=> Adenosine-GDP-cobinamide. Adenosyl cobinamide phosphate + GTP <=> Adenosine-GDP-cobinamide + Diphosphate (R05222, EC 2.7.7.62). Catalysed by adenosylcobinamide kinase / adenosylcobinamide-phosphate guanylyltransferase: RTO_04640.
Step 6: New starting compound: Dimethylbenzimidazole <=> N1-(5-Phospho-alpha-D-ribosyl)-5,6-dimethylbenzimidazole. Nicotinate D-ribonucleotide + Dimethylbenzimidazole <=> Nicotinate + N1-(5-Phospho-alpha-D-ribosyl)-5,6-dimethylbenzimidazole + H+ (R04148, EC 2.4.2.21). Catalysed by nicotinate-nucleotide--dimethylbenzimidazole phosphoribosyltransferase: RTO_04040.
Step 7: N1-(5-Phospho-alpha-D-ribosyl)-5,6-dimethylbenzimidazole <=> alpha-Ribazole. N1-(5-Phospho-alpha-D-ribosyl)-5,6-dimethylbenzimidazole + H2O <=> alpha-Ribazole + Orthophosphate (R04594, EC 3.1.3.73). Catalysed by alpha-ribazole phosphatase: RTO_04060.
Step 8: Adenosine-GDP-cobinamide + alpha-Ribazole <=> Cobamide coenzyme. Cobamide coenzyme + GMP <=> Adenosine-GDP-cobinamide + alpha-Ribazole (R05223, EC 2.7.8.26). Catalysed by adenosylcobinamide-GDP ribazoletransferase: RTO_04050.

[Reaction sequence 5 (genes listed for only part of it)]
Step 1: L-Aspartate <=> 4-Phospho-L-aspartate. ATP + L-Aspartate <=> ADP + 4-Phospho-L-aspartate (R00480, EC 2.7.2.4). Catalysed by aspartate kinase: RTO_19940, RTO_21170.
Step 2: 4-Phospho-L-aspartate <=> L-Aspartate 4-semialdehyde. L-Aspartate 4-semialdehyde + Orthophosphate + NADP+ <=> 4-Phospho-L-aspartate + NADPH + H+ (R02291, EC 1.2.1.11). Catalysed by aspartate-semialdehyde dehydrogenase: RTO_03760.
Step 3: L-Aspartate 4-semialdehyde <=> L-Homoserine. L-Homoserine + NAD+ <=> L-Aspartate 4-semialdehyde + NADH + H+ (R01773, EC 1.1.1.3). Catalysed by homoserine dehydrogenase: RTO_24000, RTO_25640. Alternatively: L-Homoserine + NADP+ <=> L-Aspartate 4-semialdehyde + NADPH + H+ (R01775, EC 1.1.1.3). Catalysed by homoserine dehydrogenase: RTO_24000, RTO_25640.
Step 4: L-Homoserine <=> O-Succinyl-L-homoserine. Succinyl-CoA + L-Homoserine <=> CoA + O-Succinyl-L-homoserine (R01777, EC 2.3.1.46). Catalysed by homoserine O-succinyltransferase/O-acetyltransferase: RTO_18750.
Step 5: O-Succinyl-L-homoserine <=> L-Cystathionine. O-Succinyl-L-homoserine + L-Cysteine <=> L-Cystathionine + Succinate (R03260, EC 2.5.1.48). Catalysed by cystathionine gamma-synthase: RTO_31710.
Step 6: From the product of step 3: L-Homoserine <=> O-Phospho-L-homoserine. ATP + L-Homoserine <=> ADP + O-Phospho-L-homoserine (R01771, EC 2.7.1.39). Catalysed by phosphoserine / homoserine phosphotransferase: RTO_29950.
Step 7: O-Phospho-L-homoserine <=> L-Cystathionine. Reaction R13363. No gene is listed for this step.
Step 8: L-Cystathionine <=> L-Homocysteine. L-Cystathionine + H2O <=> L-Homocysteine + Ammonia + Pyruvate (R01286, EC 4.4.1.13). Catalysed by cysteine-S-conjugate beta-lyase: RTO_16260, RTO_31720.
Step 9: L-Homocysteine <=> L-Methionine. 5-Methyltetrahydrofolate + L-Homocysteine <=> Tetrahydrofolate + L-Methionine (R00946, EC 2.1.1.13). Catalysed by 5-methyltetrahydrofolate--homocysteine methyltransferase: RTO_19850.

[Reaction sequence 6]
Step 1: Oxaloacetate <=> Phosphoenolpyruvate. ATP + Oxaloacetate <=> ADP + Phosphoenolpyruvate + CO2 (R00341, EC 4.1.1.49). Catalysed by phosphoenolpyruvate carboxykinase (ATP): RTO_04020.
Step 2: Phosphoenolpyruvate <=> 2-Phospho-D-glycerate. Reaction R00658 (RTO_26870), as in step 9 of reaction sequence 3.
Step 3: 2-Phospho-D-glycerate <=> 3-Phospho-D-glycerate. Reaction R01518 (RTO_17480), as in step 8 of reaction sequence 3.
Step 4: 3-Phospho-D-glycerate <=> 3-Phospho-D-glyceroyl phosphate. Reaction R01512 (RTO_17450), as in step 7 of reaction sequence 3.
Step 5: 3-Phospho-D-glyceroyl phosphate <=> D-Glyceraldehyde 3-phosphate. Reaction R01061 (RTO_17440), as in step 6 of reaction sequence 3.
Step 6: D-Glyceraldehyde 3-phosphate <=> Glycerone phosphate. Reaction R01015 (RTO_17460), as in step 5 of reaction sequence 3.
Step 7: Glycerone phosphate + D-Glyceraldehyde 3-phosphate <=> D-Fructose 1,6-bisphosphate. Reaction R01068 (RTO_14410, RTO_23240), as in step 4 of reaction sequence 3.
Step 8: D-Fructose 1,6-bisphosphate <=> D-Fructose 6-phosphate. D-Fructose 1,6-bisphosphate + H2O <=> D-Fructose 6-phosphate + Orthophosphate (R00762, EC 3.1.3.11). Catalysed by fructose-1,6-bisphosphatase III: RTO_25570.

[Reaction sequence 7]
Step 1: GTP <=> Formamidopyrimidine nucleoside triphosphate. GTP + H2O <=> Formamidopyrimidine nucleoside triphosphate (R00428, EC 3.5.4.16). Catalysed by GTP cyclohydrolase IA: RTO_04670.
Step 2: Formamidopyrimidine nucleoside triphosphate <=> 2,5-Diaminopyrimidine nucleoside triphosphate. Formamidopyrimidine nucleoside triphosphate + H2O <=> 2,5-Diaminopyrimidine nucleoside triphosphate + Formate (R05046, EC 3.5.4.16). Catalysed by GTP cyclohydrolase IA: RTO_04670.
Step 3: 2,5-Diaminopyrimidine nucleoside triphosphate <=> 2,5-Diamino-6-(5'-triphosphoryl-3',4'-trihydroxy-2'-oxopentyl)-amino-4-oxopyrimidine (R05048, EC 3.5.4.16). Catalysed by GTP cyclohydrolase IA: RTO_04670.
Step 4: 2,5-Diamino-6-(5'-triphosphoryl-3',4'-trihydroxy-2'-oxopentyl)-amino-4-oxopyrimidine <=> 7,8-Dihydroneopterin 3'-triphosphate. 7,8-Dihydroneopterin 3'-triphosphate + H2O <=> 2,5-Diamino-6-(5'-triphosphoryl-3',4'-trihydroxy-2'-oxopentyl)-amino-4-oxopyrimidine (R04639, EC 3.5.4.16). Catalysed by GTP cyclohydrolase IA: RTO_04670.
Step 5: 7,8-Dihydroneopterin 3'-triphosphate <=> 6-Carboxy-5,6,7,8-tetrahydropterin. 7,8-Dihydroneopterin 3'-triphosphate + H2O <=> 6-Carboxy-5,6,7,8-tetrahydropterin + Acetaldehyde + Triphosphate (R09959, EC 4.1.2.50). Catalysed by 6-pyruvoyltetrahydropterin/6-carboxytetrahydropterin synthase: RTO_27650.
Step 6: 6-Carboxy-5,6,7,8-tetrahydropterin <=> 7-Carboxy-7-carbaguanine. 6-Carboxy-5,6,7,8-tetrahydropterin <=> 7-Carboxy-7-carbaguanine + Ammonia (R10002, EC 4.3.99.3). Catalysed by 7-carboxy-7-deazaguanine synthase: RTO_27660.
Step 7: 7-Carboxy-7-carbaguanine <=> 7-Cyano-7-carbaguanine. 2 ATP + Ammonia + 7-Carboxy-7-carbaguanine <=> 2 AMP + 2 Diphosphate + 7-Cyano-7-carbaguanine (R09978, EC 6.3.4.20). Catalysed by 7-cyano-7-deazaguanine synthase: RTO_27670.
Step 8: 7-Cyano-7-carbaguanine <=> 7-Aminomethyl-7-carbaguanine. 7-Aminomethyl-7-carbaguanine + 2 NADP+ <=> 7-Cyano-7-carbaguanine + 2 NADPH + 2 H+ (R07605, EC 1.7.1.13). Catalysed by 7-cyano-7-deazaguanine reductase: RTO_27680.

[Reaction sequence 8]
Step 1: L-Aspartate <=> 4-Phospho-L-aspartate. Reaction R00480 (RTO_19940, RTO_21170), as in step 1 of reaction sequence 5.
Step 2: 4-Phospho-L-aspartate <=> L-Aspartate 4-semialdehyde. Reaction R02291 (RTO_03760), as in step 2 of reaction sequence 5.
Step 3: L-Aspartate 4-semialdehyde <=> (2S,4S)-4-Hydroxy-2,3,4,5-tetrahydrodipicolinate. L-Aspartate 4-semialdehyde + Pyruvate <=> (2S,4S)-4-Hydroxy-2,3,4,5-tetrahydrodipicolinate + H2O (R10147, EC 4.3.3.7). Catalysed by 4-hydroxy-tetrahydrodipicolinate synthase: RTO_06340, RTO_08600.
Step 4: (2S,4S)-4-Hydroxy-2,3,4,5-tetrahydrodipicolinate <=> 2,3,4,5-Tetrahydrodipicolinate. 2,3,4,5-Tetrahydrodipicolinate + NAD+ + H2O <=> (2S,4S)-4-Hydroxy-2,3,4,5-tetrahydrodipicolinate + NADH + H+ (R04198, EC 1.17.1.8). Catalysed by 4-hydroxy-tetrahydrodipicolinate reductase: RTO_25560. Alternatively: 2,3,4,5-Tetrahydrodipicolinate + NADP+ + H2O <=> (2S,4S)-4-Hydroxy-2,3,4,5-tetrahydrodipicolinate + NADPH + H+ (R04199, EC 1.17.1.8). Catalysed by 4-hydroxy-tetrahydrodipicolinate reductase: RTO_25560.
Step 5: 2,3,4,5-Tetrahydrodipicolinate <=> L-2-Amino-6-oxoheptanedioate. L-2-Amino-6-oxoheptanedioate <=> 2,3,4,5-Tetrahydrodipicolinate + H2O (R04336). Non-enzymatic.
Step 6: L-2-Amino-6-oxoheptanedioate <=> meso-2,6-Diaminoheptanedioate. meso-2,6-Diaminoheptanedioate + NADP+ + H2O <=> L-2-Amino-6-oxoheptanedioate + Ammonia + NADPH + H+ (R02755, EC 1.4.1.16). Catalysed by diaminopimelate dehydrogenase: RTO_26020.
Step 7: meso-2,6-Diaminoheptanedioate <=> L-Lysine. meso-2,6-Diaminoheptanedioate <=> L-Lysine + CO2 (R00451, EC 4.1.1.20). Catalysed by diaminopimelate decarboxylase: RTO_17560.

[Reaction sequence 9]
Step 1: Oxaloacetate + Acetyl-CoA <=> Citrate. Citrate + CoA <=> Acetyl-CoA + H2O + Oxaloacetate (R00351, EC 2.3.3.1). Catalysed by citrate synthase: RTO_07040, RTO_15010.
Step 2: Citrate <=> Isocitrate. Citrate <=> cis-Aconitate + H2O (R01325, EC 4.2.1.3). Catalysed by aconitate hydratase: RTO_14980. Then: Isocitrate <=> cis-Aconitate + H2O (R01900, EC 4.2.1.3). Catalysed by aconitate hydratase: RTO_14980. Alternatively: Citrate <=> Isocitrate (R01324, EC 4.2.1.3). Catalysed by aconitate hydratase: RTO_14980.
Step 3: Isocitrate <=> 2-Oxoglutarate. Isocitrate + NADP+ <=> Oxalosuccinate + NADPH + H+ (R01899, EC 1.1.1.42). Catalysed by isocitrate dehydrogenase: RTO_20110. Then: Oxalosuccinate <=> 2-Oxoglutarate + CO2 (R00268, EC 1.1.1.42). Catalysed by isocitrate dehydrogenase: RTO_20110. Alternatively: Isocitrate + NADP+ <=> 2-Oxoglutarate + CO2 + NADPH + H+ (R00267, EC 1.1.1.42). Catalysed by isocitrate dehydrogenase: RTO_20110.

[Reaction sequence 10]
Step 1: D-Fructose 6-phosphate <=> D-Glucosamine 6-phosphate. L-Glutamine + D-Fructose 6-phosphate <=> L-Glutamate + D-Glucosamine 6-phosphate (R00768, EC 2.6.1.16). Catalysed by glutamine---fructose-6-phosphate transaminase (isomerizing): RTO_15290.
Step 2: D-Glucosamine 6-phosphate <=> alpha-D-Glucosamine 1-phosphate. alpha-D-Glucosamine 1-phosphate <=> D-Glucosamine 6-phosphate (R02060, EC 5.4.2.10). Catalysed by phosphoglucosamine mutase: RTO_14240.
Step 3: alpha-D-Glucosamine 1-phosphate <=> N-Acetyl-alpha-D-glucosamine 1-phosphate. Acetyl-CoA + alpha-D-Glucosamine 1-phosphate <=> CoA + N-Acetyl-alpha-D-glucosamine 1-phosphate (R05332, EC 2.3.1.157). Catalysed by bifunctional UDP-N-acetylglucosamine pyrophosphorylase / glucosamine-1-phosphate N-acetyltransferase: RTO_26990.
Step 4: N-Acetyl-alpha-D-glucosamine 1-phosphate <=> UDP-N-acetyl-alpha-D-glucosamine. UTP + N-Acetyl-alpha-D-glucosamine 1-phosphate <=> Diphosphate + UDP-N-acetyl-alpha-D-glucosamine (R00416, EC 2.7.7.23). Catalysed by bifunctional UDP-N-acetylglucosamine pyrophosphorylase / glucosamine-1-phosphate N-acetyltransferase: RTO_26990.
Step 5: UDP-N-acetyl-alpha-D-glucosamine <=> UDP-N-acetyl-3-(1-carboxyvinyl)-D-glucosamine. Phosphoenolpyruvate + UDP-N-acetyl-alpha-D-glucosamine <=> UDP-N-acetyl-3-(1-carboxyvinyl)-D-glucosamine + Orthophosphate (R00660, EC 2.5.1.7). Catalysed by UDP-N-acetylglucosamine 1-carboxyvinyltransferase: RTO_30290.
Step 6: UDP-N-acetyl-3-(1-carboxyvinyl)-D-glucosamine <=> UDP-N-acetylmuramate. UDP-N-acetylmuramate + NAD+ <=> UDP-N-acetyl-3-(1-carboxyvinyl)-D-glucosamine + NADH + H+ (R03191, EC 1.3.1.98). Catalysed by UDP-N-acetylmuramate dehydrogenase: RTO_14280. Alternatively: UDP-N-acetylmuramate + NADP+ <=> UDP-N-acetyl-3-(1-carboxyvinyl)-D-glucosamine + NADPH + H+ (R03192, EC 1.3.1.98). Catalysed by UDP-N-acetylmuramate dehydrogenase: RTO_14280.

[Reaction sequence 11]
Step 1: Chorismate <=> Anthranilate. Chorismate + Ammonia <=> Anthranilate + Pyruvate + H2O (R00985, EC 4.1.3.27). Catalysed by anthranilate synthase component I: RTO_07760; anthranilate synthase component II: RTO_07750. Alternatively: Chorismate + L-Glutamine <=> Anthranilate + Pyruvate + L-Glutamate (R00986, EC 4.1.3.27). Catalysed by anthranilate synthase component I: RTO_07760; anthranilate synthase component II: RTO_07750.
Step 2: Anthranilate <=> N-(5-Phospho-D-ribosyl)anthranilate. N-(5-Phospho-D-ribosyl)anthranilate + Diphosphate <=> Anthranilate + 5-Phospho-alpha-D-ribose 1-diphosphate (R01073, EC 2.4.2.18). Catalysed by anthranilate phosphoribosyltransferase: RTO_07740.
Step 3: N-(5-Phospho-D-ribosyl)anthranilate <=> 1-(2-Carboxyphenylamino)-1-deoxy-D-ribulose 5-phosphate (R03509, EC 5.3.1.24). Catalysed by phosphoribosylanthranilate isomerase: RTO_07720.
Step 4: 1-(2-Carboxyphenylamino)-1-deoxy-D-ribulose 5-phosphate <=> Indoleglycerol phosphate. 1-(2-Carboxyphenylamino)-1-deoxy-D-ribulose 5-phosphate <=> Indoleglycerol phosphate + CO2 + H2O (R03508, EC 4.1.1.48). Catalysed by indole-3-glycerol phosphate synthase: RTO_07730.
Step 5: Indoleglycerol phosphate <=> L-Tryptophan. L-Serine + Indoleglycerol phosphate <=> L-Tryptophan + D-Glyceraldehyde 3-phosphate + H2O (R02722, EC 4.2.1.20). Catalysed by tryptophan synthase alpha chain: RTO_07700; tryptophan synthase beta chain: RTO_07710.

[Reaction sequence 12]
Step 1: L-Glutamine <=> Carbamoyl phosphate. 2 ATP + L-Glutamine + HCO3- + H2O <=> 2 ADP + Orthophosphate + L-Glutamate + Carbamoyl phosphate (R00575, EC 6.3.5.5). Catalysed by carbamoyl-phosphate synthase large subunit: RTO_26230, RTO_27210; carbamoyl-phosphate synthase small subunit: RTO_26220.
Step 2: Carbamoyl phosphate <=> N-Carbamoyl-L-aspartate. Carbamoyl phosphate + L-Aspartate <=> Orthophosphate + N-Carbamoyl-L-aspartate (R01397, EC 2.1.3.2). Catalysed by aspartate carbamoyltransferase catalytic subunit: RTO_27450; aspartate carbamoyltransferase regulatory subunit: RTO_27440.
Step 3: N-Carbamoyl-L-aspartate <=> (S)-Dihydroorotate. (S)-Dihydroorotate + H2O <=> N-Carbamoyl-L-aspartate (R01993, EC 3.5.2.3). Catalysed by dihydroorotase: RTO_22180.
Step 4: (S)-Dihydroorotate <=> Orotate. (S)-Dihydroorotate + NAD+ <=> Orotate + H+ + NADH (R01869, EC 1.3.1.14). Catalysed by dihydroorotate dehydrogenase electron transfer subunit: RTO_05910; dihydroorotate dehydrogenase (NAD+) catalytic subunit: RTO_05900.
Step 5: Orotate + 5-Phospho-alpha-D-ribose 1-diphosphate <=> Orotidine 5'-phosphate. Orotidine 5'-phosphate + Diphosphate <=> Orotate + 5-Phospho-alpha-D-ribose 1-diphosphate (R01870, EC 2.4.2.10). Catalysed by orotate phosphoribosyltransferase: RTO_05890.
Step 6: Orotidine 5'-phosphate <=> UMP. Orotidine 5'-phosphate <=> UMP + CO2 (R00965, EC 4.1.1.23). Catalysed by orotidine-5'-phosphate decarboxylase: RTO_05920.

[Reaction sequence 13 (genes listed for only part of it)]
Step 1: AMP <=> IMP. Reaction R00181. No gene is listed for this step.
Step 2: IMP <=> Inosine. IMP + H2O <=> Inosine + Orthophosphate (R01126, EC 3.1.3.5). Catalysed by 5'-nucleotidase / UDP-sugar diphosphatase: RTO_06770, RTO_32430.
Step 3: From the substrate of step 1: AMP <=> Adenosine. AMP + H2O <=> Adenosine + Orthophosphate (R00183, EC 3.1.3.5). Catalysed by 5'-nucleotidase / UDP-sugar diphosphatase: RTO_06770, RTO_32430.
Step 4: Adenosine <=> Inosine. Adenosine + H2O <=> Inosine + Ammonia (R01560, EC 3.5.4.4). Catalysed by adenosine deaminase: RTO_23430.
Step 5: Inosine <=> Hypoxanthine. Inosine + Orthophosphate <=> Hypoxanthine + alpha-D-Ribose 1-phosphate (R01863, EC 2.4.2.1). Catalysed by purine-nucleoside phosphorylase: RTO_23420.
Step 6: Hypoxanthine <=> Xanthine. Hypoxanthine + NAD+ + H2O <=> Xanthine + NADH + H+ (R01768, EC 1.17.1.4). Catalysed by xanthine dehydrogenase molybdenum-binding subunit: RTO_10910; xanthine dehydrogenase FAD-binding subunit: RTO_09240, RTO_10920; xanthine dehydrogenase iron-sulfur-binding subunit: RTO_10930.
Step 7: Xanthine <=> Urate. Xanthine + NAD+ + H2O <=> Urate + NADH + H+ (R02103, EC 1.17.1.4). Catalysed by xanthine dehydrogenase molybdenum-binding subunit: RTO_10910; xanthine dehydrogenase FAD-binding subunit: RTO_09240, RTO_10920; xanthine dehydrogenase iron-sulfur-binding subunit: RTO_10930.

[Reaction sequence 14]
Step 1: L-Glutamate <=> N-Acetyl-L-glutamate. Acetyl-CoA + L-Glutamate <=> CoA + N-Acetyl-L-glutamate (R00259, EC 2.3.1.1). Catalysed by glutamate N-acetyltransferase / amino-acid N-acetyltransferase: RTO_26400; N-acetylglutamate synthase: RTO_26390.
Step 2: N-Acetyl-L-glutamate <=> N-Acetyl-L-glutamate 5-phosphate. ATP + N-Acetyl-L-glutamate <=> ADP + N-Acetyl-L-glutamate 5-phosphate (R02649, EC 2.7.2.8). Catalysed by acetylglutamate kinase: RTO_26410.
Step 3: N-Acetyl-L-glutamate 5-phosphate <=> N-Acetyl-L-glutamate 5-semialdehyde. N-Acetyl-L-glutamate 5-semialdehyde + Orthophosphate + NADP+ <=> N-Acetyl-L-glutamate 5-phosphate + NADPH + H+ (R03443, EC 1.2.1.38). Catalysed by N-acetyl-gamma-glutamyl-phosphate reductase: RTO_26380.

The pathway described above: Metabolic pathways - Ruminococcus torques
KEGG pathway rto01100
Class: Pathway map
